One subsystem of blankName (saracardoso/Metabolic_Models), a genome-scale metabolic model of Homo sapiens: 4034 reactions and 586 genes (part 6 of 21).

847. MAR05980
   citrulline [extracellular] + leucine [cytosol] => citrulline [cytosol] + leucine [extracellular]
   Genes: SLC7A9 and SLC7A6 and SLC3A1
   Evidence: PMID 14770309, 14770310 Closed in the default model.

848. MAR05876
   citrulline [cytosol] + leucine [extracellular] + Na+ [extracellular] => citrulline [extracellular] + leucine [cytosol] + Na+ [cytosol]
   Genes: SLC7A6
   Evidence: PMID 14770309, 14770310

849. MAR05981
   citrulline [extracellular] + proline [cytosol] => citrulline [cytosol] + proline [extracellular]
   Genes: SLC7A9 and SLC7A6 and SLC3A1
   Evidence: PMID 14770309, 14770310 Closed in the default model.

850. MAR05881
   citrulline [cytosol] + Na+ [extracellular] + proline [extracellular] => citrulline [extracellular] + Na+ [cytosol] + proline [cytosol]
   Genes: SLC7A6
   Evidence: PMID 14770309, 14770310

851. MAR05983
   citrulline [extracellular] + valine [cytosol] => citrulline [cytosol] + valine [extracellular]
   Genes: SLC7A9 and SLC7A6 and SLC3A1
   Evidence: PMID 14770309, 14770310 Closed in the default model.

852. MAR05891
   citrulline [cytosol] + Na+ [extracellular] + valine [extracellular] => citrulline [extracellular] + Na+ [cytosol] + valine [cytosol]
   Genes: SLC7A6
   Evidence: PMID 14770309, 14770310

853. MAR05984
   citrulline [extracellular] + threonine [cytosol] => citrulline [cytosol] + threonine [extracellular]
   Genes: SLC7A9 and SLC7A6 and SLC3A1
   Evidence: PMID 14770309, 14770310 Closed in the default model.

854. MAR05896
   citrulline [cytosol] + Na+ [extracellular] + threonine [extracellular] => citrulline [extracellular] + Na+ [cytosol] + threonine [cytosol]
   Genes: SLC7A6
   Evidence: PMID 14770309, 14770310

855. MAR05985
   citrulline [extracellular] + homoserine [cytosol] => citrulline [cytosol] + homoserine [extracellular]
   Genes: SLC7A9 and SLC7A6 and SLC3A1
   Evidence: PMID 14770309, 14770310 Closed in the default model.

856. MAR05901
   citrulline [cytosol] + homoserine [extracellular] + Na+ [extracellular] => citrulline [extracellular] + homoserine [cytosol] + Na+ [cytosol]
   Genes: SLC7A6
   Evidence: PMID 14770309, 14770310

857. MAR05986
   citrulline [extracellular] + isoleucine [cytosol] => citrulline [cytosol] + isoleucine [extracellular]
   Genes: SLC7A9 and SLC7A6 and SLC3A1
   Evidence: PMID 14770309, 14770310 Closed in the default model.

858. MAR05906
   citrulline [cytosol] + isoleucine [extracellular] + Na+ [extracellular] => citrulline [extracellular] + isoleucine [cytosol] + Na+ [cytosol]
   Genes: SLC7A6
   Evidence: PMID 14770309, 14770310

859. MAR05092
   isoleucine [cytosol] => isoleucine [extracellular]
   Genes: (SLC7A8 and SLC3A2) or SLC7A2 or SLC7A5 or SLC36A1 or SLC7A1 or SLC43A1 or SLC7A7 or SLC7A3 or SLC43A2
   Evidence: PMID 12930836, 16288981, 911815, 10049700, 10574970, 11389679, 11557028, 11564694, 12824232, 14574404 Closed in the default model.

860. MAR05316
   isoleucine [extracellular] + Na+ [extracellular] => isoleucine [cytosol] + Na+ [cytosol]
   Genes: SLC6A15 or SLC6A19 or SLC6A14
   Evidence: PMID 12930836, 17322374 Closed in the default model.

861. MAR05472
   glycine [cytosol] + isoleucine [extracellular] <=> glycine [extracellular] + isoleucine [cytosol]
   Genes: SLC7A5
   Evidence: PMID 14770309, 14770310

862. MAR05320
   glycine [extracellular] + Na+ [extracellular] => glycine [cytosol] + Na+ [cytosol]
   Genes: SLC38A1 or SLC38A2 or SLC38A4 or SLC6A19 or SLC6A14
   Evidence: PMID 12845534, 10823827, 11452978, 15632147 Closed in the default model.

863. MAR05460
   glycine [cytosol] + serine [extracellular] <=> glycine [extracellular] + serine [cytosol]
   Genes: SLC7A5 or SLC7A10 or SLC3A2
   Evidence: PMID 14770309, 14770310

864. MAR05462
   glycine [cytosol] + tryptophan [extracellular] <=> glycine [extracellular] + tryptophan [cytosol]
   Genes: SLC7A5
   Evidence: PMID 14770309, 14770310

865. MAR05463
   glycine [cytosol] + phenylalanine [extracellular] <=> glycine [extracellular] + phenylalanine [cytosol]
   Genes: SLC7A5
   Evidence: PMID 14770309, 14770310

866. MAR05464
   glycine [cytosol] + tyrosine [extracellular] <=> glycine [extracellular] + tyrosine [cytosol]
   Genes: SLC7A5
   Evidence: PMID 14770309, 14770310

867. MAR05466
   glycine [cytosol] + leucine [extracellular] <=> glycine [extracellular] + leucine [cytosol]
   Genes: SLC7A5
   Evidence: PMID 14770309, 14770310

868. MAR05467
   glycine [cytosol] + proline [extracellular] <=> glycine [extracellular] + proline [cytosol]
   Genes: SLC7A5
   Evidence: PMID 14770309, 14770310

869. MAR05469
   glycine [cytosol] + valine [extracellular] <=> glycine [extracellular] + valine [cytosol]
   Genes: SLC7A5
   Evidence: PMID 14770309, 14770310

870. MAR05470
   glycine [cytosol] + threonine [extracellular] <=> glycine [extracellular] + threonine [cytosol]
   Genes: SLC7A5 or SLC7A10 or SLC3A2
   Evidence: PMID 14770309, 14770310

871. MAR05471
   glycine [cytosol] + homoserine [extracellular] <=> glycine [extracellular] + homoserine [cytosol]
   Genes: SLC7A5
   Evidence: PMID 14770309, 14770310

872. MAR05588
   glutamine [cytosol] + glycine [extracellular] + Na+ [extracellular] => glutamine [extracellular] + glycine [cytosol] + Na+ [cytosol]
   Genes: SLC7A6 or SLC7A5
   Evidence: PMID 14770309, 14770310

873. MAR05493
   glutamine [cytosol] + leucine [extracellular] <=> glutamine [extracellular] + leucine [cytosol]
   Genes: SLC7A5
   Evidence: PMID 14770309, 14770310

874. MAR05494
   glutamine [cytosol] + proline [extracellular] <=> glutamine [extracellular] + proline [cytosol]
   Genes: SLC7A5
   Evidence: PMID 14770309, 14770310

875. MAR05496
   glutamine [cytosol] + valine [extracellular] <=> glutamine [extracellular] + valine [cytosol]
   Genes: SLC7A5
   Evidence: PMID 14770309, 14770310

876. MAR05497
   glutamine [cytosol] + threonine [extracellular] <=> glutamine [extracellular] + threonine [cytosol]
   Genes: SLC7A5 or SLC7A10 or SLC3A2
   Evidence: PMID 14770309, 14770310

877. MAR05498
   glutamine [cytosol] + homoserine [extracellular] <=> glutamine [extracellular] + homoserine [cytosol]
   Genes: SLC7A5
   Evidence: PMID 14770309, 14770310

878. MAR05499
   glutamine [cytosol] + isoleucine [extracellular] <=> glutamine [extracellular] + isoleucine [cytosol]
   Genes: SLC7A5
   Evidence: PMID 14770309, 14770310

879. MAR05617
   glutamine [extracellular] + glycine [cytosol] + Na+ [extracellular] => glutamine [cytosol] + glycine [extracellular] + Na+ [cytosol]
   Genes: SLC7A6 or SLC7A5
   Evidence: PMID 14770309, 14770310

880. MAR05634
   glutamine [cytosol] + Na+ [extracellular] + serine [extracellular] => glutamine [extracellular] + Na+ [cytosol] + serine [cytosol]
   Genes: SLC7A6 or SLC1A5
   Evidence: PMID 14770309, 14770310

881. MAR05619
   glutamine [extracellular] + Na+ [extracellular] + serine [cytosol] => glutamine [cytosol] + Na+ [cytosol] + serine [extracellular]
   Genes: SLC7A6 or SLC1A5
   Evidence: PMID 14770309, 14770310

882. MAR05649
   glutamine [cytosol] + methionine [extracellular] + Na+ [extracellular] => glutamine [extracellular] + methionine [cytosol] + Na+ [cytosol]
   Genes: SLC7A6 or SLC7A5
   Evidence: PMID 14770309, 14770310

883. MAR05620
   glutamine [extracellular] + methionine [cytosol] + Na+ [extracellular] => glutamine [cytosol] + methionine [extracellular] + Na+ [cytosol]
   Genes: SLC7A6 or SLC7A5
   Evidence: PMID 14770309, 14770310

884. MAR05664
   glutamine [cytosol] + Na+ [extracellular] + tryptophan [extracellular] => glutamine [extracellular] + Na+ [cytosol] + tryptophan [cytosol]
   Genes: SLC7A6 or SLC7A5
   Evidence: PMID 14770309, 14770310

885. MAR05621
   glutamine [extracellular] + Na+ [extracellular] + tryptophan [cytosol] => glutamine [cytosol] + Na+ [cytosol] + tryptophan [extracellular]
   Genes: SLC7A6 or SLC7A5
   Evidence: PMID 14770309, 14770310

886. MAR05679
   glutamine [cytosol] + Na+ [extracellular] + phenylalanine [extracellular] => glutamine [extracellular] + Na+ [cytosol] + phenylalanine [cytosol]
   Genes: SLC7A6
   Evidence: PMID 14770309, 14770310

887. MAR05622
   glutamine [extracellular] + Na+ [extracellular] + phenylalanine [cytosol] => glutamine [cytosol] + Na+ [cytosol] + phenylalanine [extracellular]
   Genes: SLC7A6 or SLC7A5
   Evidence: PMID 14770309, 14770310

888. MAR05694
   glutamine [cytosol] + Na+ [extracellular] + tyrosine [extracellular] => glutamine [extracellular] + Na+ [cytosol] + tyrosine [cytosol]
   Genes: SLC7A6
   Evidence: PMID 14770309, 14770310

889. MAR05623
   glutamine [extracellular] + Na+ [extracellular] + tyrosine [cytosol] => glutamine [cytosol] + Na+ [cytosol] + tyrosine [extracellular]
   Genes: SLC7A6 or SLC7A5
   Evidence: PMID 14770309, 14770310

890. MAR05709
   cysteine [extracellular] + glutamine [cytosol] + Na+ [extracellular] => cysteine [cytosol] + glutamine [extracellular] + Na+ [cytosol]
   Genes: SLC7A6 or SLC1A5 or SLC1A4
   Evidence: PMID 14770309, 14770310

891. MAR05553
   cysteine [cytosol] + valine [extracellular] <=> cysteine [extracellular] + valine [cytosol]
   Genes: SLC7A5
   Evidence: PMID 14770309, 14770310

892. MAR05554
   cysteine [cytosol] + threonine [extracellular] <=> cysteine [extracellular] + threonine [cytosol]
   Genes: SLC7A5
   Evidence: PMID 14770309, 14770310

893. MAR05555
   cysteine [cytosol] + homoserine [extracellular] <=> cysteine [extracellular] + homoserine [cytosol]
   Genes: SLC7A5
   Evidence: PMID 14770309, 14770310

894. MAR05556
   cysteine [cytosol] + isoleucine [extracellular] <=> cysteine [extracellular] + isoleucine [cytosol]
   Genes: SLC7A5
   Evidence: PMID 14770309, 14770310

895. MAR05707
   cysteine [extracellular] + glycine [cytosol] + Na+ [extracellular] => cysteine [cytosol] + glycine [extracellular] + Na+ [cytosol]
   Genes: SLC7A6
   Evidence: PMID 14770309, 14770310

896. MAR05594
   cysteine [cytosol] + glycine [extracellular] + Na+ [extracellular] => cysteine [extracellular] + glycine [cytosol] + Na+ [cytosol]
   Genes: SLC7A6 or SLC7A5
   Evidence: PMID 14770309, 14770310

897. MAR05710
   cysteine [extracellular] + Na+ [extracellular] + serine [cytosol] => cysteine [cytosol] + Na+ [cytosol] + serine [extracellular]
   Genes: SLC7A6 or SLC1A5 or SLC1A4
   Evidence: PMID 14770309, 14770310

898. MAR05624
   cysteine [cytosol] + glutamine [extracellular] + Na+ [extracellular] => cysteine [extracellular] + glutamine [cytosol] + Na+ [cytosol]
   Genes: SLC7A6 or SLC1A5
   Evidence: PMID 14770309, 14770310

899. MAR05711
   cysteine [extracellular] + methionine [cytosol] + Na+ [extracellular] => cysteine [cytosol] + methionine [extracellular] + Na+ [cytosol]
   Genes: SLC7A6
   Evidence: PMID 14770309, 14770310

900. MAR05639
   cysteine [cytosol] + Na+ [extracellular] + serine [extracellular] => cysteine [extracellular] + Na+ [cytosol] + serine [cytosol]
   Genes: SLC7A6 or SLC1A5 or SLC1A4
   Evidence: PMID 14770309, 14770310

901. MAR05712
   cysteine [extracellular] + Na+ [extracellular] + tryptophan [cytosol] => cysteine [cytosol] + Na+ [cytosol] + tryptophan [extracellular]
   Genes: SLC7A6
   Evidence: PMID 14770309, 14770310

902. MAR05654
   cysteine [cytosol] + methionine [extracellular] + Na+ [extracellular] => cysteine [extracellular] + methionine [cytosol] + Na+ [cytosol]
   Genes: SLC7A6 or SLC7A5
   Evidence: PMID 14770309, 14770310

903. MAR05713
   cysteine [extracellular] + Na+ [extracellular] + phenylalanine [cytosol] => cysteine [cytosol] + Na+ [cytosol] + phenylalanine [extracellular]
   Genes: SLC7A6
   Evidence: PMID 14770309, 14770310

904. MAR05669
   cysteine [cytosol] + Na+ [extracellular] + tryptophan [extracellular] => cysteine [extracellular] + Na+ [cytosol] + tryptophan [cytosol]
   Genes: SLC7A6 or SLC7A5
   Evidence: PMID 14770309, 14770310

905. MAR05714
   cysteine [extracellular] + Na+ [extracellular] + tyrosine [cytosol] => cysteine [cytosol] + Na+ [cytosol] + tyrosine [extracellular]
   Genes: SLC7A6
   Evidence: PMID 14770309, 14770310

906. MAR05684
   cysteine [cytosol] + Na+ [extracellular] + phenylalanine [extracellular] => cysteine [extracellular] + Na+ [cytosol] + phenylalanine [cytosol]
   Genes: SLC7A6
   Evidence: PMID 14770309, 14770310

907. MAR05715
   cysteine [extracellular] + leucine [cytosol] + Na+ [extracellular] => cysteine [cytosol] + leucine [extracellular] + Na+ [cytosol]
   Genes: SLC7A6
   Evidence: PMID 14770309, 14770310

908. MAR05699
   cysteine [cytosol] + Na+ [extracellular] + tyrosine [extracellular] => cysteine [extracellular] + Na+ [cytosol] + tyrosine [cytosol]
   Genes: SLC7A6
   Evidence: PMID 14770309, 14770310

909. MAR05716
   cysteine [extracellular] + Na+ [extracellular] + proline [cytosol] => cysteine [cytosol] + Na+ [cytosol] + proline [extracellular]
   Genes: SLC7A6
   Evidence: PMID 14770309, 14770310

910. MAR05730
   cysteine [cytosol] + leucine [extracellular] + Na+ [extracellular] => cysteine [extracellular] + leucine [cytosol] + Na+ [cytosol]
   Genes: SLC7A6
   Evidence: PMID 14770309, 14770310

911. MAR05718
   cysteine [extracellular] + Na+ [extracellular] + valine [cytosol] => cysteine [cytosol] + Na+ [cytosol] + valine [extracellular]
   Genes: SLC7A6
   Evidence: PMID 14770309, 14770310

912. MAR05745
   cysteine [cytosol] + Na+ [extracellular] + proline [extracellular] => cysteine [extracellular] + Na+ [cytosol] + proline [cytosol]
   Genes: SLC7A6
   Evidence: PMID 14770309, 14770310

913. MAR05719
   cysteine [extracellular] + Na+ [extracellular] + threonine [cytosol] => cysteine [cytosol] + Na+ [cytosol] + threonine [extracellular]
   Genes: SLC7A6 or SLC1A5 or SLC1A4 or SLC7A11
   Evidence: PMID 14770309, 14770310

914. MAR05775
   cysteine [cytosol] + Na+ [extracellular] + valine [extracellular] => cysteine [extracellular] + Na+ [cytosol] + valine [cytosol]
   Genes: SLC7A6
   Evidence: PMID 14770309, 14770310

915. MAR05720
   cysteine [extracellular] + homoserine [cytosol] + Na+ [extracellular] => cysteine [cytosol] + homoserine [extracellular] + Na+ [cytosol]
   Genes: SLC7A6
   Evidence: PMID 14770309, 14770310

916. MAR05790
   cysteine [cytosol] + Na+ [extracellular] + threonine [extracellular] => cysteine [extracellular] + Na+ [cytosol] + threonine [cytosol]
   Genes: SLC7A6 or SLC1A5 or SLC1A4
   Evidence: PMID 14770309, 14770310

917. MAR05721
   cysteine [extracellular] + isoleucine [cytosol] + Na+ [extracellular] => cysteine [cytosol] + isoleucine [extracellular] + Na+ [cytosol]
   Genes: SLC7A6
   Evidence: PMID 14770309, 14770310

918. MAR05805
   cysteine [cytosol] + homoserine [extracellular] + Na+ [extracellular] => cysteine [extracellular] + homoserine [cytosol] + Na+ [cytosol]
   Genes: SLC7A6
   Evidence: PMID 14770309, 14770310

919. MAR05867
   cysteine [extracellular] + lysine [cytosol] + Na+ [extracellular] => cysteine [cytosol] + lysine [extracellular] + Na+ [cytosol]
   Genes: SLC7A6
   Evidence: PMID 14770309, 14770310

920. MAR05820
   cysteine [cytosol] + isoleucine [extracellular] + Na+ [extracellular] => cysteine [extracellular] + isoleucine [cytosol] + Na+ [cytosol]
   Genes: SLC7A6
   Evidence: PMID 14770309, 14770310

921. MAR05869
   cysteine [extracellular] + Na+ [extracellular] + ornithine [cytosol] => cysteine [cytosol] + Na+ [cytosol] + ornithine [extracellular]
   Genes: SLC7A6
   Evidence: PMID 14770309, 14770310

922. MAR05915
   cysteine [cytosol] + lysine [extracellular] => cysteine [extracellular] + lysine [cytosol]
   Genes: SLC7A9 and SLC7A6 and SLC3A1
   Evidence: PMID 14770309, 14770310 Closed in the default model.

923. MAR05870
   cysteine [extracellular] + histidine [cytosol] + Na+ [extracellular] => cysteine [cytosol] + histidine [extracellular] + Na+ [cytosol]
   Genes: SLC7A6
   Evidence: PMID 14770309, 14770310

924. MAR05947
   cysteine [cytosol] + ornithine [extracellular] => cysteine [extracellular] + ornithine [cytosol]
   Genes: SLC7A9 and SLC7A6 and SLC3A1
   Evidence: PMID 14770309, 14770310 Closed in the default model.

925. MAR06377
   cysteine [extracellular] + Na+ [extracellular] => cysteine [cytosol] + Na+ [cytosol]
   Genes: SLC6A15 or SLC1A5 or SLC1A4 or SLC38A4 or SLC6A19 or SLC6A14
   Evidence: PMID 12845534, 10823827, 11452978, 15632147 Closed in the default model.

926. MAR05963
   cysteine [cytosol] + histidine [extracellular] => cysteine [extracellular] + histidine [cytosol]
   Genes: SLC7A9 and SLC7A6 and SLC3A1
   Evidence: PMID 14770309, 14770310 Closed in the default model.

927. MAR09599
   chloride [extracellular] + cysteine [extracellular] + 2 Na+ [extracellular] => chloride [cytosol] + cysteine [cytosol] + 2 Na+ [cytosol]
   Genes: SLC6A9 or SLC6A14 Closed in the default model.

928. MAR05121
   cysteine [cytosol] => cysteine [mitochondria]
   Evidence: PMID 911815, 12930836, 16288981

929. Transport of L-Cysteine with Symport of Sodium And Antiport of Proton by Snat5 Transporter
   cysteine [extracellular] + H+ [cytosol] + Na+ [extracellular] <=> cysteine [cytosol] + H+ [extracellular] + Na+ [cytosol]
   Genes: SLC38A5
   Evidence: PMID 12845534, 4652039, 18195088

930. Cysteine Transport by B0At3
   chloride [extracellular] + cysteine [extracellular] + Na+ [extracellular] => chloride [cytosol] + cysteine [cytosol] + Na+ [cytosol]
   Genes: CLTRN and SLC6A18 Closed in the default model.

931. MAR05070
   histidine [cytosol] <=> histidine [extracellular]
   Genes: (SLC7A8 and SLC3A2) or SLC7A2 or SLC7A5 or SLC36A1 or SLC7A1 or SLC43A1 or SLC7A7 or SLC7A3 or SLC43A2
   Evidence: PMID 14770310, 11004451, 15465786, 16082501, 17466261, 7718542, 10049700, 10072483, 10391915, 10574970, 11311135, 11389679, 11557028, 11564694, 11742812, 11827462, 12117417, 12824232, 14574404, 7690540, 9751058, 9759917, 12883891, 16288981, 1904693, 4424190, 6432599, 9868191

932. MAR05333
   histidine [extracellular] + Na+ [extracellular] => histidine [cytosol] + Na+ [cytosol]
   Genes: SLC38A2 or SLC38A4 or SLC6A14
   Evidence: PMID 10823827, 12845534 Closed in the default model.

933. MAR05580
   histidine [cytosol] + lysine [extracellular] <=> histidine [extracellular] + lysine [cytosol]
   Genes: SLC7A6 or SLC7A5
   Evidence: PMID 14770309, 14770310

934. MAR05335
   H+ [cytosol] + histidine [extracellular] + 2 Na+ [extracellular] => H+ [extracellular] + histidine [cytosol] + 2 Na+ [cytosol]
   Genes: SLC38A3 Closed in the default model.

935. MAR05585
   histidine [cytosol] + ornithine [extracellular] <=> histidine [extracellular] + ornithine [cytosol]
   Genes: SLC7A6 or SLC7A5
   Evidence: PMID 14770309, 14770310

936. MAR05955
   glycine [cytosol] + histidine [extracellular] => glycine [extracellular] + histidine [cytosol]
   Genes: SLC7A9 and SLC7A6 and SLC3A1
   Evidence: PMID 14770309, 14770310 Closed in the default model.

937. MAR05589
   glycine [extracellular] + Na+ [extracellular] + serine [cytosol] => glycine [cytosol] + Na+ [cytosol] + serine [extracellular]
   Genes: SLC7A6 or SLC7A5
   Evidence: PMID 14770309, 14770310

938. MAR05632
   glycine [cytosol] + Na+ [extracellular] + serine [extracellular] => glycine [extracellular] + Na+ [cytosol] + serine [cytosol]
   Genes: SLC7A6 or SLC7A5
   Evidence: PMID 14770309, 14770310

939. MAR05590
   glycine [extracellular] + methionine [cytosol] + Na+ [extracellular] => glycine [cytosol] + methionine [extracellular] + Na+ [cytosol]
   Genes: SLC7A6 or SLC7A5
   Evidence: PMID 14770309, 14770310

940. MAR05647
   glycine [cytosol] + methionine [extracellular] + Na+ [extracellular] => glycine [extracellular] + methionine [cytosol] + Na+ [cytosol]
   Genes: SLC7A6 or SLC7A5
   Evidence: PMID 14770309, 14770310

941. MAR05591
   glycine [extracellular] + Na+ [extracellular] + tryptophan [cytosol] => glycine [cytosol] + Na+ [cytosol] + tryptophan [extracellular]
   Genes: SLC7A6 or SLC7A5
   Evidence: PMID 14770309, 14770310

942. MAR05662
   glycine [cytosol] + Na+ [extracellular] + tryptophan [extracellular] => glycine [extracellular] + Na+ [cytosol] + tryptophan [cytosol]
   Genes: SLC7A6 or SLC7A5
   Evidence: PMID 14770309, 14770310

943. MAR05592
   glycine [extracellular] + Na+ [extracellular] + phenylalanine [cytosol] => glycine [cytosol] + Na+ [cytosol] + phenylalanine [extracellular]
   Genes: SLC7A6 or SLC7A5
   Evidence: PMID 14770309, 14770310

944. MAR05677
   glycine [cytosol] + Na+ [extracellular] + phenylalanine [extracellular] => glycine [extracellular] + Na+ [cytosol] + phenylalanine [cytosol]
   Genes: SLC7A6
   Evidence: PMID 14770309, 14770310

945. MAR05593
   glycine [extracellular] + Na+ [extracellular] + tyrosine [cytosol] => glycine [cytosol] + Na+ [cytosol] + tyrosine [extracellular]
   Genes: SLC7A6 or SLC7A5
   Evidence: PMID 14770309, 14770310

946. MAR05692
   glycine [cytosol] + Na+ [extracellular] + tyrosine [extracellular] => glycine [extracellular] + Na+ [cytosol] + tyrosine [cytosol]
   Genes: SLC7A6
   Evidence: PMID 14770309, 14770310

947. MAR05595
   glycine [extracellular] + leucine [cytosol] + Na+ [extracellular] => glycine [cytosol] + leucine [extracellular] + Na+ [cytosol]
   Genes: SLC7A6 or SLC7A5
   Evidence: PMID 14770309, 14770310

948. MAR05722
   glycine [cytosol] + leucine [extracellular] + Na+ [extracellular] => glycine [extracellular] + leucine [cytosol] + Na+ [cytosol]
   Genes: SLC7A6
   Evidence: PMID 14770309, 14770310

949. MAR05596
   glycine [extracellular] + Na+ [extracellular] + proline [cytosol] => glycine [cytosol] + Na+ [cytosol] + proline [extracellular]
   Genes: SLC7A6 or SLC7A5
   Evidence: PMID 14770309, 14770310

950. MAR05737
   glycine [cytosol] + Na+ [extracellular] + proline [extracellular] => glycine [extracellular] + Na+ [cytosol] + proline [cytosol]
   Genes: SLC7A6
   Evidence: PMID 14770309, 14770310

951. MAR05598
   glycine [extracellular] + Na+ [extracellular] + valine [cytosol] => glycine [cytosol] + Na+ [cytosol] + valine [extracellular]
   Genes: SLC7A6 or SLC7A5
   Evidence: PMID 14770309, 14770310

952. MAR05767
   glycine [cytosol] + Na+ [extracellular] + valine [extracellular] => glycine [extracellular] + Na+ [cytosol] + valine [cytosol]
   Genes: SLC7A6
   Evidence: PMID 14770309, 14770310

953. MAR05599
   glycine [extracellular] + Na+ [extracellular] + threonine [cytosol] => glycine [cytosol] + Na+ [cytosol] + threonine [extracellular]
   Genes: SLC7A6 or SLC7A5
   Evidence: PMID 14770309, 14770310

954. MAR05782
   glycine [cytosol] + Na+ [extracellular] + threonine [extracellular] => glycine [extracellular] + Na+ [cytosol] + threonine [cytosol]
   Genes: SLC7A6
   Evidence: PMID 14770309, 14770310

955. MAR05600
   glycine [extracellular] + homoserine [cytosol] + Na+ [extracellular] => glycine [cytosol] + homoserine [extracellular] + Na+ [cytosol]
   Genes: SLC7A6 or SLC7A5
   Evidence: PMID 14770309, 14770310

956. MAR05797
   glycine [cytosol] + homoserine [extracellular] + Na+ [extracellular] => glycine [extracellular] + homoserine [cytosol] + Na+ [cytosol]
   Genes: SLC7A6
   Evidence: PMID 14770309, 14770310

957. MAR05601
   glycine [extracellular] + isoleucine [cytosol] + Na+ [extracellular] => glycine [cytosol] + isoleucine [extracellular] + Na+ [cytosol]
   Genes: SLC7A6 or SLC7A5
   Evidence: PMID 14770309, 14770310

958. MAR05812
   glycine [cytosol] + isoleucine [extracellular] + Na+ [extracellular] => glycine [extracellular] + isoleucine [cytosol] + Na+ [cytosol]
   Genes: SLC7A6
   Evidence: PMID 14770309, 14770310

959. MAR05827
   glycine [extracellular] + lysine [cytosol] + Na+ [extracellular] => glycine [cytosol] + lysine [extracellular] + Na+ [cytosol]
   Genes: SLC7A6
   Evidence: PMID 14770309, 14770310

960. MAR05907
   glycine [cytosol] + lysine [extracellular] => glycine [extracellular] + lysine [cytosol]
   Genes: SLC7A9 and SLC7A6 and SLC3A1
   Evidence: PMID 14770309, 14770310 Closed in the default model.

961. MAR05829
   glycine [extracellular] + Na+ [extracellular] + ornithine [cytosol] => glycine [cytosol] + Na+ [cytosol] + ornithine [extracellular]
   Genes: SLC7A6
   Evidence: PMID 14770309, 14770310

962. MAR05939
   glycine [cytosol] + ornithine [extracellular] => glycine [extracellular] + ornithine [cytosol]
   Genes: SLC7A9 and SLC7A6 and SLC3A1
   Evidence: PMID 14770309, 14770310 Closed in the default model.

963. MAR05830
   glycine [extracellular] + histidine [cytosol] + Na+ [extracellular] => glycine [cytosol] + histidine [extracellular] + Na+ [cytosol]
   Genes: SLC7A6
   Evidence: PMID 14770309, 14770310

964. MAR07644
   D-alanine [cytosol] + glycine [extracellular] <=> D-alanine [extracellular] + glycine [cytosol]
   Genes: SLC7A10 and SLC3A2

965. MAR07645
   D-alanine [extracellular] + H+ [extracellular] => D-alanine [cytosol] + H+ [cytosol]
   Genes: SLC36A1 Closed in the default model.

966. MAR07643
   D-alanine [cytosol] + glutamine [extracellular] => D-alanine [extracellular] + glutamine [cytosol]
   Genes: SLC7A10 and SLC3A2 Closed in the default model.

967. MAR09190
   D-alanine [extracellular] => D-alanine [cytosol]
   Genes: SLC7A10 and SLC3A2 Closed in the default model.

968. MAR07646
   D-alanine [cytosol] => D-alanine [peroxisome]
   Genes: SLC36A1 Closed in the default model.

969. MAR05724
   glutamine [cytosol] + leucine [extracellular] + Na+ [extracellular] => glutamine [extracellular] + leucine [cytosol] + Na+ [cytosol]
   Genes: SLC7A6
   Evidence: PMID 14770309, 14770310

970. MAR05625
   glutamine [extracellular] + leucine [cytosol] + Na+ [extracellular] => glutamine [cytosol] + leucine [extracellular] + Na+ [cytosol]
   Genes: SLC7A6 or SLC7A5
   Evidence: PMID 14770309, 14770310

971. MAR05739
   glutamine [cytosol] + Na+ [extracellular] + proline [extracellular] => glutamine [extracellular] + Na+ [cytosol] + proline [cytosol]
   Genes: SLC7A6
   Evidence: PMID 14770309, 14770310

972. MAR05626
   glutamine [extracellular] + Na+ [extracellular] + proline [cytosol] => glutamine [cytosol] + Na+ [cytosol] + proline [extracellular]
   Genes: SLC7A6 or SLC7A5
   Evidence: PMID 14770309, 14770310

973. MAR05769
   glutamine [cytosol] + Na+ [extracellular] + valine [extracellular] => glutamine [extracellular] + Na+ [cytosol] + valine [cytosol]
   Genes: SLC7A6
   Evidence: PMID 14770309, 14770310

974. MAR05628
   glutamine [extracellular] + Na+ [extracellular] + valine [cytosol] => glutamine [cytosol] + Na+ [cytosol] + valine [extracellular]
   Genes: SLC7A6 or SLC7A5
   Evidence: PMID 14770309, 14770310

975. MAR05784
   glutamine [cytosol] + Na+ [extracellular] + threonine [extracellular] => glutamine [extracellular] + Na+ [cytosol] + threonine [cytosol]
   Genes: SLC7A6 or SLC1A5
   Evidence: PMID 14770309, 14770310

976. MAR05629
   glutamine [extracellular] + Na+ [extracellular] + threonine [cytosol] => glutamine [cytosol] + Na+ [cytosol] + threonine [extracellular]
   Genes: SLC7A6 or SLC1A5
   Evidence: PMID 14770309, 14770310

977. MAR05799
   glutamine [cytosol] + homoserine [extracellular] + Na+ [extracellular] => glutamine [extracellular] + homoserine [cytosol] + Na+ [cytosol]
   Genes: SLC7A6
   Evidence: PMID 14770309, 14770310

978. MAR05630
   glutamine [extracellular] + homoserine [cytosol] + Na+ [extracellular] => glutamine [cytosol] + homoserine [extracellular] + Na+ [cytosol]
   Genes: SLC7A6 or SLC7A5
   Evidence: PMID 14770309, 14770310

979. MAR05814
   glutamine [cytosol] + isoleucine [extracellular] + Na+ [extracellular] => glutamine [extracellular] + isoleucine [cytosol] + Na+ [cytosol]
   Genes: SLC7A6
   Evidence: PMID 14770309, 14770310

980. MAR05631
   glutamine [extracellular] + isoleucine [cytosol] + Na+ [extracellular] => glutamine [cytosol] + isoleucine [extracellular] + Na+ [cytosol]
   Genes: SLC7A6 or SLC7A5
   Evidence: PMID 14770309, 14770310

981. MAR05909
   glutamine [cytosol] + lysine [extracellular] => glutamine [extracellular] + lysine [cytosol]
   Genes: SLC7A9 and SLC7A6 and SLC3A1
   Evidence: PMID 14770309, 14770310 Closed in the default model.

982. MAR05837
   glutamine [extracellular] + lysine [cytosol] + Na+ [extracellular] => glutamine [cytosol] + lysine [extracellular] + Na+ [cytosol]
   Genes: SLC7A6
   Evidence: PMID 14770309, 14770310

983. MAR05941
   glutamine [cytosol] + ornithine [extracellular] => glutamine [extracellular] + ornithine [cytosol]
   Genes: SLC7A9 and SLC7A6 and SLC3A1
   Evidence: PMID 14770309, 14770310 Closed in the default model.

984. MAR05839
   glutamine [extracellular] + Na+ [extracellular] + ornithine [cytosol] => glutamine [cytosol] + Na+ [cytosol] + ornithine [extracellular]
   Genes: SLC7A6
   Evidence: PMID 14770309, 14770310

985. MAR05957
   glutamine [cytosol] + histidine [extracellular] => glutamine [extracellular] + histidine [cytosol]
   Genes: SLC7A9 and SLC7A6 and SLC3A1
   Evidence: PMID 14770309, 14770310 Closed in the default model.

986. MAR05840
   glutamine [extracellular] + histidine [cytosol] + Na+ [extracellular] => glutamine [cytosol] + histidine [extracellular] + Na+ [cytosol]
   Genes: SLC7A6
   Evidence: PMID 14770309, 14770310

987. MAR05101
   glutamine [cytosol] + H+ [inner mitochondria] => glutamine [mitochondria] + H+ [mitochondria]
   Evidence: PMID 11004451, 2015813 Closed in the default model.

988. MAR05102
   glutamine [mitochondria] + H+ [inner mitochondria] => glutamine [cytosol] + H+ [mitochondria] Closed in the default model.

989. L-Glutamine Transport via Electroneutral Transporter
   glutamine [cytosol] => glutamine [mitochondria]

990. MAR05958
   histidine [extracellular] + serine [cytosol] => histidine [cytosol] + serine [extracellular]
   Genes: SLC7A9 and SLC7A6 and SLC3A1
   Evidence: PMID 14770309, 14770310 Closed in the default model.

991. MAR05845
   histidine [cytosol] + Na+ [extracellular] + serine [extracellular] => histidine [extracellular] + Na+ [cytosol] + serine [cytosol]
   Genes: SLC7A6
   Evidence: PMID 14770309, 14770310

992. MAR05959
   histidine [extracellular] + methionine [cytosol] => histidine [cytosol] + methionine [extracellular]
   Genes: SLC7A9 and SLC7A6 and SLC3A1
   Evidence: PMID 14770309, 14770310 Closed in the default model.

993. MAR05850
   histidine [cytosol] + methionine [extracellular] + Na+ [extracellular] => histidine [extracellular] + methionine [cytosol] + Na+ [cytosol]
   Genes: SLC7A6
   Evidence: PMID 14770309, 14770310

994. MAR05960
   histidine [extracellular] + tryptophan [cytosol] => histidine [cytosol] + tryptophan [extracellular]
   Genes: SLC7A9 and SLC7A6 and SLC3A1
   Evidence: PMID 14770309, 14770310 Closed in the default model.

995. MAR05855
   histidine [cytosol] + Na+ [extracellular] + tryptophan [extracellular] => histidine [extracellular] + Na+ [cytosol] + tryptophan [cytosol]
   Genes: SLC7A6
   Evidence: PMID 14770309, 14770310

996. MAR05961
   histidine [extracellular] + phenylalanine [cytosol] => histidine [cytosol] + phenylalanine [extracellular]
   Genes: SLC7A9 and SLC7A6 and SLC3A1
   Evidence: PMID 14770309, 14770310 Closed in the default model.

997. MAR05860
   histidine [cytosol] + Na+ [extracellular] + phenylalanine [extracellular] => histidine [extracellular] + Na+ [cytosol] + phenylalanine [cytosol]
   Genes: SLC7A6
   Evidence: PMID 14770309, 14770310

998. MAR05962
   histidine [extracellular] + tyrosine [cytosol] => histidine [cytosol] + tyrosine [extracellular]
   Genes: SLC7A9 and SLC7A6 and SLC3A1
   Evidence: PMID 14770309, 14770310 Closed in the default model.

999. MAR05865
   histidine [cytosol] + Na+ [extracellular] + tyrosine [extracellular] => histidine [extracellular] + Na+ [cytosol] + tyrosine [cytosol]
   Genes: SLC7A6
   Evidence: PMID 14770309, 14770310

1000. MAR05964
   histidine [extracellular] + leucine [cytosol] => histidine [cytosol] + leucine [extracellular]
   Genes: SLC7A9 and SLC7A6 and SLC3A1
   Evidence: PMID 14770309, 14770310 Closed in the default model.

1001. MAR05875
   histidine [cytosol] + leucine [extracellular] + Na+ [extracellular] => histidine [extracellular] + leucine [cytosol] + Na+ [cytosol]
   Genes: SLC7A6
   Evidence: PMID 14770309, 14770310

1002. MAR05965
   histidine [extracellular] + proline [cytosol] => histidine [cytosol] + proline [extracellular]
   Genes: SLC7A9 and SLC7A6 and SLC3A1
   Evidence: PMID 14770309, 14770310 Closed in the default model.

1003. MAR05880
   histidine [cytosol] + Na+ [extracellular] + proline [extracellular] => histidine [extracellular] + Na+ [cytosol] + proline [cytosol]
   Genes: SLC7A6
   Evidence: PMID 14770309, 14770310

1004. MAR05967
   histidine [extracellular] + valine [cytosol] => histidine [cytosol] + valine [extracellular]
   Genes: SLC7A9 and SLC7A6 and SLC3A1
   Evidence: PMID 14770309, 14770310 Closed in the default model.

1005. MAR05890
   histidine [cytosol] + Na+ [extracellular] + valine [extracellular] => histidine [extracellular] + Na+ [cytosol] + valine [cytosol]
   Genes: SLC7A6
   Evidence: PMID 14770309, 14770310

1006. MAR05968
   histidine [extracellular] + threonine [cytosol] => histidine [cytosol] + threonine [extracellular]
   Genes: SLC7A9 and SLC7A6 and SLC3A1
   Evidence: PMID 14770309, 14770310 Closed in the default model.

1007. MAR05895
   histidine [cytosol] + Na+ [extracellular] + threonine [extracellular] => histidine [extracellular] + Na+ [cytosol] + threonine [cytosol]
   Genes: SLC7A6
   Evidence: PMID 14770309, 14770310

1008. MAR05969
   histidine [extracellular] + homoserine [cytosol] => histidine [cytosol] + homoserine [extracellular]
   Genes: SLC7A9 and SLC7A6 and SLC3A1
   Evidence: PMID 14770309, 14770310 Closed in the default model.

1009. MAR05900
   histidine [cytosol] + homoserine [extracellular] + Na+ [extracellular] => histidine [extracellular] + homoserine [cytosol] + Na+ [cytosol]
   Genes: SLC7A6
   Evidence: PMID 14770309, 14770310

1010. MAR05970
   histidine [extracellular] + isoleucine [cytosol] => histidine [cytosol] + isoleucine [extracellular]
   Genes: SLC7A9 and SLC7A6 and SLC3A1
   Evidence: PMID 14770309, 14770310 Closed in the default model.

1011. MAR05905
   histidine [cytosol] + isoleucine [extracellular] + Na+ [extracellular] => histidine [extracellular] + isoleucine [cytosol] + Na+ [cytosol]
   Genes: SLC7A6
   Evidence: PMID 14770309, 14770310

1012. MAR06384
   H+ [cytosol] + histidine [extracellular] + Na+ [extracellular] => H+ [extracellular] + histidine [cytosol] + Na+ [cytosol]
   Genes: SLC38A5 or SLC38A2 or SLC6A14
   Evidence: PMID 12845534 Closed in the default model.

1013. MAR06303
   H+ [cytosol] + histidine [cytosol] + lysine [mitochondria] => H+ [mitochondria] + histidine [mitochondria] + lysine [cytosol]
   Genes: SLC25A2
   Evidence: PMID 14598172 Closed in the default model.

1014. MAR06304
   histidine [mitochondria] + lysine [cytosol] + H+ [inner mitochondria] => H+ [mitochondria] + histidine [cytosol] + lysine [mitochondria]
   Genes: SLC25A2
   Evidence: PMID 14598172 Closed in the default model.

1015. MAR06313
   H+ [cytosol] + histidine [cytosol] + ornithine [mitochondria] => H+ [mitochondria] + histidine [mitochondria] + ornithine [cytosol]
   Genes: SLC25A15 or SLC25A2
   Evidence: PMID 14598172

1016. MAR06314
   histidine [mitochondria] + ornithine [cytosol] + H+ [inner mitochondria] => H+ [mitochondria] + histidine [cytosol] + ornithine [mitochondria]
   Genes: SLC25A15 or SLC25A2
   Evidence: PMID 14598172

1017. MAR06316
   citrulline [mitochondria] + histidine [cytosol] + H+ [inner mitochondria] => citrulline [cytosol] + H+ [mitochondria] + histidine [mitochondria]
   Genes: SLC25A2
   Evidence: PMID 14598172 Closed in the default model.

1018. MAR06305
   citrulline [cytosol] + H+ [cytosol] + lysine [mitochondria] => citrulline [mitochondria] + H+ [mitochondria] + lysine [cytosol]
   Genes: SLC25A2
   Evidence: PMID 14598172 Closed in the default model.

1019. MAR06306
   citrulline [mitochondria] + lysine [cytosol] + H+ [inner mitochondria] => citrulline [cytosol] + H+ [mitochondria] + lysine [mitochondria]
   Genes: SLC25A2
   Evidence: PMID 14598172 Closed in the default model.

1020. MAR06315
   citrulline [cytosol] + histidine [mitochondria] + H+ [inner mitochondria] => citrulline [mitochondria] + H+ [mitochondria] + histidine [cytosol]
   Genes: SLC25A2
   Evidence: PMID 14598172 Closed in the default model.

1021. MAR06317
   citrulline [mitochondria] + ornithine [cytosol] + H+ [inner mitochondria] => citrulline [cytosol] + H+ [mitochondria] + ornithine [mitochondria]
   Genes: SLC25A15 or SLC25A2
   Evidence: PMID 14598172

1022. MAR06318
   citrulline [cytosol] + H+ [cytosol] + ornithine [mitochondria] => citrulline [mitochondria] + H+ [mitochondria] + ornithine [cytosol]
   Genes: SLC25A15 or SLC25A2
   Evidence: PMID 14598172

1023. MAR06327
   citrulline [mitochondria] + H+ [inner mitochondria] => citrulline [cytosol] + H+ [mitochondria]
   Genes: SLC25A15 or SLC25A2
   Evidence: PMID 14598172, 8132483

1024. Citrulline Mitochondrial Transport via Proton Antiport, EC 3.2.1.14
   citrulline [mitochondria] <=> citrulline [cytosol]
   Genes: SLC25A15 or SLC25A2
   Evidence: PMID 14598172

1025. Amino Acid-Polyamine-Organocation (Apc) Tcdb:2.A.3.8.15
   citrulline [cytosol] + ornithine [extracellular] => citrulline [extracellular] + ornithine [cytosol]
   Genes: SLC7A9
   Evidence: PMID 14770309, 14770310 Closed in the default model.

1026. MAR05579
   lysine [cytosol] + ornithine [extracellular] <=> lysine [extracellular] + ornithine [cytosol]
   Genes: SLC7A6 or SLC7A5
   Evidence: PMID 14770309, 14770310

1027. MAR05071
   lysine [extracellular] => lysine [cytosol]
   Genes: SLC7A2 or SLC38A4 or SLC7A1 or SLC7A3
   Evidence: PMID 17466261, 7718542, 10049700, 10072483, 10391915, 10574970, 11004451, 11311135, 11389679, 11557028, 11564694, 11742812, 11827462, 12117417, 12824232, 14574404, 14770310, 7690540, 9751058, 9759917, 12883891, 16288981, 1904693, 4424190, 6432599, 9868191, 15465786, 16082501 Closed in the default model.

1028. MAR05842
   lysine [cytosol] + Na+ [extracellular] + serine [extracellular] => lysine [extracellular] + Na+ [cytosol] + serine [cytosol]
   Genes: SLC7A6 or SLC3A1 or SLC7A7
   Evidence: PMID 14770309, 14770310 Closed in the default model.

Subsystem: Transport reactions